Fructose and mannose metabolism in Solobacterium moorei (metagenomic species pangenome msp_1156)
Subsystem of Gut microbiome atlas model msp_1156, a genome-scale metabolic model of Solobacterium moorei (metagenomic species pangenome msp_1156). It holds 9 reactions.
The model file names no subsystems; reactions are grouped by the subsystem or pathway that their identifiers have in BiGG, VMH, KEGG or MetaCyc, so a group may be only a fragment of its pathway.

1. D-Glucitol:NAD+ 2-oxidoreductase (rxn00634), EC 1.1.1.14, 1.1.1.15
   NAD + Sorbitol ⇌ NADH + H+ + D-Fructose  (cytosol)

2. Protein-N(pai)-phosphohistidine:sugar N(pai)-phosphotransferase (rxn06348), EC 2.7.1.69
   H+ + D-Fructose + Protein N-pros-phosphohistidine → D-fructose-1-phosphate + Protein histidine  (cytosol)

3. ATP:D-fructose-1-phosphate 6-phosphotransferase (rxn01492), EC 2.7.1.56
   ATP + D-fructose-1-phosphate → ADP + D-fructose-1,6-bisphosphate  (cytosol)

4. D-Fructose 1-phosphate D-glyceraldehyde-3-phosphate-lyase (rxn01870), EC 4.1.2.13
   D-fructose-1-phosphate → Glycerone-phosphate + D-Glyceraldehyde  (cytosol)

5. L-Fuculose-1-phosphate lactaldehyde-lyase (rxn01620), EC 4.1.2.17
   L-Fuculose1-phosphate ⇌ Glycerone-phosphate + L-Lactaldehyde  (cytosol)

6. L-Fucose ketol-isomerase (rxn02263), EC 5.3.1.25
   L-Fucose ⇌ L-Fuculose  (cytosol)

7. Protein-N(pai)-phosphohistidine:sugar N(pai)-phosphotransferase (rxn06201), EC 2.7.1.69
   H+ + D-Mannose + Protein N-pros-phosphohistidine → D-mannose-6-phosphate + Protein histidine  (cytosol)

8. D-Mannose 6-phosphate 1,6-phosphomutase (rxn01329), EC 5.4.2.8
   D-mannose-6-phosphate ⇌ D-Mannose1-phosphate  (cytosol)

9. Protein-N(pai)-phosphohistidine:sugar N(pai)-phosphotransferase (rxn06224), EC 2.7.1.69
   H+ + D-Mannitol + Protein N-pros-phosphohistidine → D-mannitol-1-phosphate + Protein histidine  (cytosol)